Reactions with no subsystem in an organism or community that the file does not name (part 1 of 3)
Subsystem of S81_minglc_871_04-11-2021 (andreas-wagner-uzh/community-assembly-2022), a genome-scale metabolic model of an organism or community that the file does not name. It holds 741 reactions.

- H2O + dGMP -> Phosphate + Deoxyguanosine in the periplasm. ijo1366_ECOLI_1233_NTD8pp, no gene assigned.
- O2 + 4 Fe2+ + 4 H+ -> 2 H2O + 4 fe3 in the periplasm. ijo1366_ECOLI_1177_FEROpp, no gene assigned.
- H2O + O2 + peamn -> h2o2 + pacald + nh4 in the periplasm. ijo1366_ECOLI_1274_PEAMNOpp, no gene assigned.
- H2O + gln-L -> glu-L + nh4 in the periplasm. ijo1366_ECOLI_1251_GLUNpp, no gene assigned.
- H2O + dcmp -> Phosphate + dcyt in the periplasm. ijo1366_ECOLI_1232_NTD3pp, no gene assigned.
- H2O + pe180 -> 2agpe180 + H+ + ocdca in the periplasm. ijo1366_ECOLI_1308_PLIPA1E180pp, no gene assigned.
- H2O + glyc2p -> Phosphate + glyc in the periplasm. ijo1366_ECOLI_1252_G2PPpp, no gene assigned.
- 2 pg140 <-> glyc + clpn140 in the periplasm. ijo1366_ECOLI_1169_CLPNS140pp, no gene assigned.
- 2 pg141 <-> glyc + clpn141 in the periplasm. ijo1366_ECOLI_1170_CLPNS141pp, no gene assigned.
- 2 pg180 <-> glyc + clpn180 in the periplasm. ijo1366_ECOLI_1173_CLPNS180pp, no gene assigned.
- 2 pg120 <-> glyc + clpn120 in the periplasm. ijo1366_ECOLI_1168_CLPNS120pp, no gene assigned.
- 2 pg181 <-> glyc + clpn181 in the periplasm. ijo1366_ECOLI_1174_CLPNS181pp, no gene assigned.
- 2 pg161 <-> glyc + clpn161 in the periplasm. ijo1366_ECOLI_1172_CLPNS161pp, no gene assigned.
- 2 pg160 <-> glyc + clpn160 in the periplasm. ijo1366_ECOLI_1171_CLPNS160pp, no gene assigned.
- H2O + clpn160 -> H+ + pa160 + pg160 in the periplasm. ijo1366_ECOLI_1222_CLPNH160pp, no gene assigned.
- H2O + pa160 -> 12dgr160 + Phosphate in the periplasm. ijo1366_ECOLI_1285_PAPA160pp, no gene assigned.
- H2O + pa160 -> 1hdecg3p + H+ + hdca in the periplasm. ijo1366_ECOLI_1286_PLIPA2A160pp, no gene assigned.
- 1hdecg3p + H2O -> H+ + glyc3p + hdca in the periplasm. ijo1366_ECOLI_1196_LPLIPAL1A160pp, no gene assigned.
- H2O + pa160 -> 2hdecg3p + hdca in the periplasm. ijo1366_ECOLI_1287_PLIPA1A160pp, no gene assigned.
- H2O + pg160 -> 1agpg160 + H+ + hdca in the periplasm. ijo1366_ECOLI_1317_PLIPA2G160pp, no gene assigned.
- 1agpg160 + H2O -> H+ + hdca + g3pg in the periplasm. ijo1366_ECOLI_1190_LPLIPAL1G160pp, no gene assigned.
- H2O + g3pg -> H+ + glyc3p + glyc in the periplasm. ijo1366_ECOLI_1245_GPDDA4pp, no gene assigned.
- H2O + pg160 -> 2agpg160 + H+ + hdca in the periplasm. ijo1366_ECOLI_1318_PLIPA1G160pp, no gene assigned.
- 0.000223 2-Demethylmenaquinol 8 [cytosol] + 2.5e-05 [2Fe-2S] iron-sulfur cluster [cytosol] + 0.000248 [4Fe-4S] iron-sulfur cluster [cytosol] + 48.7529 H2O [cytosol] + 54.12 ATP [cytosol] + 0.001787 NAD [cytosol] + 4.5e-05 NADH [cytosol] + 0.000335 NADPH [cytosol] + 0.000112 NADP [cytosol] + 0.000168 CoA [cytosol] + 0.000223 FAD [cytosol] + 0.000223 Pyridoxal phosphate [cytosol] + 0.000223 S-Adenosyl-L-methionine [cytosol] + 0.006388 Fe2+ [cytosol] + 0.000279 Acetyl-CoA [cytosol] + 0.255712 L-Glutamate [cytosol] + 0.000223 Heme [cytosol] + 0.000658 Manganese [cytosol] + 0.595297 Glycine [cytosol] + 0.000324 Zn2+ [cytosol] + 0.499149 L-Alanine [cytosol] + 0.209121 GTP [cytosol] + 0.333448 L-Lysine [cytosol] + 0.234232 L-Aspartate [cytosol] + 0.000223 GSH [cytosol] + 0.004126 Sulfate [cytosol] + 0.28742 L-Arginine [cytosol] + 0.129799 CTP [cytosol] + 0.255712 L-Glutamine [cytosol] + 0.209684 L-Serine [cytosol] + 0.000223 TPP [cytosol] + 0.149336 L-Methionine [cytosol] + 0.140101 UTP [cytosol] + 0.004952 Ca2+ [cytosol] + 0.055234 L-Tryptophan [cytosol] + 0.180021 L-Phenylalanine [cytosol] + 0.133993 L-Tyrosine [cytosol] + 3.1e-05 Malonyl-CoA [cytosol] + 9.8e-05 Succinyl-CoA [cytosol] + 0.088988 L-Cysteine [cytosol] + 0.000223 Tetrahydrofolate [cytosol] + 2e-06 btn [cytosol] + 0.437778 L-Leucine [cytosol] + 0.024805 dATP [cytosol] + 0.03327 Putrescine [cytosol] + 0.092056 L-Histidine [cytosol] + 0.000223 5-10-Methylenetetrahydrofolate [cytosol] + 0.214798 L-Proline [cytosol] + 0.234232 L-Asparagine [cytosol] + 2.4e-05 Co2+ [cytosol] + 0.154187 glycogen [cytosol] + 0.411184 L-Valine [cytosol] + 0.246506 L-Threonine [cytosol] + 0.000223 adocbl [cytosol] + 0.000223 10-Formyltetrahydrofolate [cytosol] + 0.18569 K+ [cytosol] + 0.000223 chor [cytosol] + 0.000223 Riboflavin [cytosol] + 0.025612 dGTP [cytosol] + 0.000307 ni2 [cytosol] + 0.008253 Mg [cytosol] + 0.006744 Spermidine [cytosol] + 0.000223 QH2 [cytosol] + 0.282306 L-Isoleucine [cytosol] + 0.000223 5mthf [cytosol] + 0.025612 dCTP [cytosol] + 0.024805 TTP [cytosol] + 0.004952 cl [cytosol] + 0.000223 Siroheme [cytosol] + 0.012379 NH3 [cytosol] + 5.5e-05 udcpdp [cytosol] + 0.000223 Menaquinol [cytosol] + 7e-06 Molybdate [cytosol] + 0.000116 Bis-molybdopterin guanine dinucleotide [cytosol] + 0.002944 clpn160 [periplasm] + 0.00229 clpn161 [periplasm] + 0.00118 clpn181 [periplasm] + 0.008151 colipa [extracellular space] + 0.000674 cu2 [cytosol] + 0.000223 Enterochelin [cytosol] + 0.007428 fe3 [cytosol] + 0.000223 Heme O C49H56FeN4O5 [cytosol] + 3e-06 Lipoate (protein bound) [cytosol] + 7e-06 Molybdopterin cytosine dinucleotide [cytosol] + 7e-06 Molybdopterin guanine dinucleotide [cytosol] + 0.001345 murein3p3p [periplasm] + 0.000605 murein3px4p [periplasm] + 0.005381 murein4p4p [periplasm] + 0.005448 murein4px4p [periplasm] + 0.000673 murein4px4px4p [periplasm] + 0.012366 Phosphatidylethanolamine (dihexadecanoyl, n-C16:0) [cytosol] + 0.031798 pe160 [periplasm] + 0.009618 Phosphatidylethanolamine (dihexadec-9enoyl, n-C16:1) [cytosol] + 0.024732 pe161 [periplasm] + 0.004957 Phosphatidylethanolamine (dioctadec-11-enoyl, n-C18:1) [cytosol] + 0.012747 pe181 [periplasm] + 0.005707 Phosphatidylglycerol (dihexadecanoyl, n-C16:0) [cytosol] + 0.004892 pg160 [periplasm] + 0.004439 Phosphatidylglycerol (dihexadec-9-enoyl, n-C16:1) [cytosol] + 0.003805 pg161 [periplasm] + 0.002288 Phosphatidylglycerol (dioctadec-11-enoyl, n-C18:1) [cytosol] + 0.001961 pg181 [periplasm] -> 53.95 ADP [cytosol] + 53.9459 Phosphate [cytosol] + 0.749831 PPi [cytosol] + 53.95 H+ [cytosol]. E. coli biomass objective function (iJO1366) - WT - with 53.95 GAM estimate, no gene assigned.
- H2O + clpn161 -> H+ + pa161 + pg161 in the periplasm. ijo1366_ECOLI_1223_CLPNH161pp, no gene assigned.
- H2O + pa161 -> 12dgr161 + Phosphate in the periplasm. ijo1366_ECOLI_1288_PAPA161pp, no gene assigned.
- H2O + pa161 -> 2hdec9eg3p + hdcea in the periplasm. ijo1366_ECOLI_1290_PLIPA1A161pp, no gene assigned.
- H2O + pa161 -> 1hdec9eg3p + H+ + hdcea in the periplasm. ijo1366_ECOLI_1289_PLIPA2A161pp, no gene assigned.
- 1hdec9eg3p + H2O -> H+ + glyc3p + hdcea in the periplasm. ijo1366_ECOLI_1195_LPLIPAL1A161pp, no gene assigned.
- H2O + pg161 -> 2agpg161 + H+ + hdcea in the periplasm. ijo1366_ECOLI_1320_PLIPA1G161pp, no gene assigned.
- H2O + pg161 -> 1agpg161 + H+ + hdcea in the periplasm. ijo1366_ECOLI_1319_PLIPA2G161pp, no gene assigned.
- 1agpg161 + H2O -> H+ + g3pg + hdcea in the periplasm. ijo1366_ECOLI_1191_LPLIPAL1G161pp, no gene assigned.
- H2O + clpn181 -> H+ + pa181 + pg181 in the periplasm. ijo1366_ECOLI_1225_CLPNH181pp, no gene assigned.
- H2O + pa181 -> 12dgr181 + Phosphate in the periplasm. ijo1366_ECOLI_1294_PAPA181pp, no gene assigned.
- H2O + pa181 -> 1odec11eg3p + H+ + ocdcea in the periplasm. ijo1366_ECOLI_1295_PLIPA2A181pp, no gene assigned.
- 1odec11eg3p + H2O -> H+ + glyc3p + ocdcea in the periplasm. ijo1366_ECOLI_1197_LPLIPAL1A181pp, no gene assigned.
- H2O + pa181 -> 2odec11eg3p + ocdcea in the periplasm. ijo1366_ECOLI_1296_PLIPA1A181pp, no gene assigned.
- H2O + pg181 -> 2agpg181 + H+ + ocdcea in the periplasm. ijo1366_ECOLI_1324_PLIPA1G181pp, no gene assigned.
- H2O + pg181 -> 1agpg181 + H+ + ocdcea in the periplasm. ijo1366_ECOLI_1323_PLIPA2G181pp, no gene assigned.
- 1agpg181 + H2O -> H+ + g3pg + ocdcea in the periplasm. ijo1366_ECOLI_1193_LPLIPAL1G181pp, no gene assigned.
- H2O + clpn120 -> H+ + pa120 + pg120 in the periplasm. ijo1366_ECOLI_1219_CLPNH120pp, no gene assigned.
- H2O + pa120 -> 1ddecg3p + H+ + ddca in the periplasm. ijo1366_ECOLI_1277_PLIPA2A120pp, no gene assigned.
- 1ddecg3p + H2O -> H+ + glyc3p + ddca in the periplasm. ijo1366_ECOLI_1194_LPLIPAL1A120pp, no gene assigned.
- H2O + pa120 -> 2ddecg3p + ddca in the periplasm. ijo1366_ECOLI_1278_PLIPA1A120pp, no gene assigned.
- H2O + pa120 -> 12dgr120 + Phosphate in the periplasm. ijo1366_ECOLI_1276_PAPA120pp, no gene assigned.
- H2O + pg120 -> 1agpg120 + H+ + ddca in the periplasm. ijo1366_ECOLI_1311_PLIPA2G120pp, no gene assigned.
- 1agpg120 + H2O -> H+ + ddca + g3pg in the periplasm. ijo1366_ECOLI_1187_LPLIPAL1G120pp, no gene assigned.
- H2O + pg120 -> 2agpg120 + H+ + ddca in the periplasm. ijo1366_ECOLI_1312_PLIPA1G120pp, no gene assigned.
- H2O + clpn180 -> H+ + pa180 + pg180 in the periplasm. ijo1366_ECOLI_1224_CLPNH180pp, no gene assigned.
- H2O + pa180 -> 1odecg3p + H+ + ocdca in the periplasm. ijo1366_ECOLI_1292_PLIPA2A180pp, no gene assigned.
- 1odecg3p + H2O -> H+ + glyc3p + ocdca in the periplasm. ijo1366_ECOLI_1198_LPLIPAL1A180pp, no gene assigned.
- H2O + pa180 -> 2odecg3p + ocdca in the periplasm. ijo1366_ECOLI_1293_PLIPA1A180pp, no gene assigned.
- H2O + pa180 -> 12dgr180 + Phosphate in the periplasm. ijo1366_ECOLI_1291_PAPA180pp, no gene assigned.
- H2O + pg180 -> 2agpg180 + H+ + ocdca in the periplasm. ijo1366_ECOLI_1322_PLIPA1G180pp, no gene assigned.
- H2O + pg180 -> 1agpg180 + H+ + ocdca in the periplasm. ijo1366_ECOLI_1321_PLIPA2G180pp, no gene assigned.
- 1agpg180 + H2O -> H+ + ocdca + g3pg in the periplasm. ijo1366_ECOLI_1192_LPLIPAL1G180pp, no gene assigned.
- H2O + clpn141 -> H+ + pa141 + pg141 in the periplasm. ijo1366_ECOLI_1221_CLPNH141pp, no gene assigned.
- H2O + pa141 -> 12dgr141 + Phosphate in the periplasm. ijo1366_ECOLI_1282_PAPA141pp, no gene assigned.
- H2O + pa141 -> 1tdec7eg3p + H+ + ttdcea in the periplasm. ijo1366_ECOLI_1283_PLIPA2A141pp, no gene assigned.
- 1tdec7eg3p + H2O -> H+ + glyc3p + ttdcea in the periplasm. ijo1366_ECOLI_1199_LPLIPAL1A141pp, no gene assigned.
- H2O + pa141 -> 2tdec7eg3p + ttdcea in the periplasm. ijo1366_ECOLI_1284_PLIPA1A141pp, no gene assigned.
- H2O + pg141 -> 2agpg141 + H+ + ttdcea in the periplasm. ijo1366_ECOLI_1316_PLIPA1G141pp, no gene assigned.
- H2O + pg141 -> 1agpg141 + H+ + ttdcea in the periplasm. ijo1366_ECOLI_1315_PLIPA2G141pp, no gene assigned.
- 1agpg141 + H2O -> H+ + g3pg + ttdcea in the periplasm. ijo1366_ECOLI_1189_LPLIPAL1G141pp, no gene assigned.
- H2O + clpn140 -> H+ + pa140 + pg140 in the periplasm. ijo1366_ECOLI_1220_CLPNH140pp, no gene assigned.
- H2O + pa140 -> 12dgr140 + Phosphate in the periplasm. ijo1366_ECOLI_1279_PAPA140pp, no gene assigned.
- H2O + pa140 -> 2tdecg3p + ttdca in the periplasm. ijo1366_ECOLI_1281_PLIPA1A140pp, no gene assigned.
- H2O + pa140 -> 1tdecg3p + H+ + ttdca in the periplasm. ijo1366_ECOLI_1280_PLIPA2A140pp, no gene assigned.
- 1tdecg3p + H2O -> H+ + glyc3p + ttdca in the periplasm. ijo1366_ECOLI_1200_LPLIPAL1A140pp, no gene assigned.
- H2O + pg140 -> 1agpg140 + H+ + ttdca in the periplasm. ijo1366_ECOLI_1313_PLIPA2G140pp, no gene assigned.
- 1agpg140 + H2O -> H+ + g3pg + ttdca in the periplasm. ijo1366_ECOLI_1188_LPLIPAL1G140pp, no gene assigned.
- H2O + pg140 -> 2agpg140 + H+ + ttdca in the periplasm. ijo1366_ECOLI_1314_PLIPA1G140pp, no gene assigned.
- H2O + O2 + tym -> h2o2 + nh4 + 4hoxpacd in the periplasm. ijo1366_ECOLI_1275_TYROXDApp, no gene assigned.
- H2O + pe180 -> 1agpe180 + H+ + ocdca in the periplasm. ijo1366_ECOLI_1307_PLIPA2E180pp, no gene assigned.
- 1agpe180 + H2O -> H+ + Glycerophosphoethanolamine + ocdca in the periplasm. ijo1366_ECOLI_1185_LPLIPAL1E180pp, no gene assigned.
- H2O + Glycerophosphoethanolamine -> H+ + glyc3p + etha in the periplasm. ijo1366_ECOLI_1244_GPDDA2pp, no gene assigned.
- arg-L + H+ -> co2 + agm in the periplasm. ijo1366_ECOLI_1217_ARGDCpp, no gene assigned.
- H2O + pe140 -> 1agpe140 + H+ + ttdca in the periplasm. ijo1366_ECOLI_1299_PLIPA2E140pp, no gene assigned.
- 1agpe140 + H2O -> H+ + Glycerophosphoethanolamine + ttdca in the periplasm. ijo1366_ECOLI_1181_LPLIPAL1E140pp, no gene assigned.
- H2O + r5p -> Phosphate + rib-D in the periplasm. ijo1366_ECOLI_1334_R5PPpp, no gene assigned.
- H2O + gtp -> Phosphate + gdp + H+ in the periplasm. ijo1366_ECOLI_1255_NTP3pp, no gene assigned.
- h + hdca + lipa -> h2o + halipa in the extracellular space. ijo1366_ECOLI_2083_LIPAHTex, no gene assigned.
- murein5p5p -> ala-D + murein5px4p in the periplasm. ijo1366_ECOLI_1353_MCTP1App, no gene assigned.
- H2O [cytosol] + ATP [cytosol] + NAD [cytosol] + NADP [cytosol] + CoA [cytosol] + FAD [cytosol] + Pyridoxal phosphate [cytosol] + S-Adenosyl-L-methionine [cytosol] + Fe2+ [cytosol] + L-Glutamate [cytosol] + Heme [cytosol] + Manganese [cytosol] + Glycine [cytosol] + Zn2+ [cytosol] + L-Alanine [cytosol] + GTP [cytosol] + L-Lysine [cytosol] + L-Aspartate [cytosol] + Sulfate [cytosol] + L-Arginine [cytosol] + CTP [cytosol] + L-Glutamine [cytosol] + L-Serine [cytosol] + TPP [cytosol] + L-Methionine [cytosol] + UTP [cytosol] + Ca2+ [cytosol] + L-Tryptophan [cytosol] + L-Phenylalanine [cytosol] + L-Tyrosine [cytosol] + L-Cysteine [cytosol] + Tetrahydrofolate [cytosol] + C00115 [cytosol] + L-Leucine [cytosol] + dATP [cytosol] + L-Histidine [cytosol] + 5-10-Methylenetetrahydrofolate [cytosol] + L-Proline [cytosol] + L-Asparagine [cytosol] + Co2+ [cytosol] + L-Valine [cytosol] + L-Threonine [cytosol] + 10-Formyltetrahydrofolate [cytosol] + K+ [cytosol] + Riboflavin [cytosol] + dGTP [cytosol] + Mg [cytosol] + L-Isoleucine [cytosol] + dCTP [cytosol] + TTP [cytosol] + Siroheme [cytosol] + NH3 [cytosol] + C03543 [cytosol] + 2-Octaprenyl-6-hydroxyphenol [cytosol] + kdo2-lipid iva [extracellular space] + Molybdate [cytosol] + cu2 [cytosol] + fe3 [cytosol] + murein5px4p [periplasm] + Phosphatidylethanolamine (dihexadecanoyl, n-C16:0) [cytosol] + pe160 [periplasm] + Phosphatidylethanolamine (dihexadec-9enoyl, n-C16:1) [cytosol] + pe161 [periplasm] -> ADP [cytosol] + Phosphate [cytosol] + PPi [cytosol] + H+ [cytosol]. ECOLI_1_Biomass, no gene assigned.
- H2O + murein5px4p -> alaala + murein3px4p in the periplasm. ijo1366_ECOLI_1271_MLDCP1App, no gene assigned.
- H2O + murein3px4p -> murein4p3p in the periplasm. ijo1366_ECOLI_1259_MDDEP2pp, no gene assigned.
- murein4p3p -> anhgm3p + anhgm4p in the periplasm. ijo1366_ECOLI_1350_MLTGY2pp, no gene assigned.
- H2O + anhgm3p -> LalaDgluMdap + anhgm in the periplasm. ijo1366_ECOLI_1214_AGM3PApp, no gene assigned.
- H2O + anhgm4p -> LalaDgluMdapDala + anhgm in the periplasm. ijo1366_ECOLI_1216_AGM4PApp, no gene assigned.
- H2O + LalaDgluMdapDala -> ala-D + LalaDgluMdap in the periplasm. ijo1366_ECOLI_1346_4PCPpp, no gene assigned.
- H2O + anhgm4p -> ala-D + anhgm3p in the periplasm. ijo1366_ECOLI_1215_AGM4PCPpp, no gene assigned.
- H2O + murein4p3p -> ala-D + murein3p3p in the periplasm. ijo1366_ECOLI_1260_MLDCP2Bpp, no gene assigned.
- murein3p3p -> 2 anhgm3p in the periplasm. ijo1366_ECOLI_1349_MLTGY3pp, no gene assigned.
- H2O + murein5px4p -> murein5p4p in the periplasm. ijo1366_ECOLI_1272_MDDEP3pp, no gene assigned.
- H2O + murein5p4p -> ala-D + murein4p4p in the periplasm. ijo1366_ECOLI_1265_MDDCP4pp, no gene assigned.
- murein4p4p -> 2 anhgm4p in the periplasm. ijo1366_ECOLI_1351_MLTGY1pp, no gene assigned.
- H2O + murein4p4p -> ala-D + murein4p3p in the periplasm. ijo1366_ECOLI_1261_MLDCP1Bpp, no gene assigned.
- H2O + murein5px4p -> ala-D + murein4px4p in the periplasm. ijo1366_ECOLI_1270_MDDCP1pp, no gene assigned.
- H2O + murein4px4p -> murein4p4p in the periplasm. ijo1366_ECOLI_1262_MDDEP1pp, no gene assigned.
- 2.6e-05 [2Fe-2S] iron-sulfur cluster [cytosol] + 0.00026 [4Fe-4S] iron-sulfur cluster [cytosol] + 48.6015 H2O [cytosol] + 54.1248 ATP [cytosol] + 0.001831 NAD [cytosol] + 0.000447 NADP [cytosol] + 0.000576 CoA [cytosol] + 0.000223 FAD [cytosol] + 0.000223 Pyridoxal phosphate [cytosol] + 0.000223 S-Adenosyl-L-methionine [cytosol] + 0.006715 Fe2+ [cytosol] + 0.26316 L-Glutamate [cytosol] + 0.000223 Heme [cytosol] + 0.000691 Manganese [cytosol] + 0.612638 Glycine [cytosol] + 0.000341 Zn2+ [cytosol] + 0.513689 L-Alanine [cytosol] + 0.215096 GTP [cytosol] + 0.343161 L-Lysine [cytosol] + 0.241055 L-Aspartate [cytosol] + 0.004338 Sulfate [cytosol] + 0.295792 L-Arginine [cytosol] + 0.133508 CTP [cytosol] + 0.26316 L-Glutamine [cytosol] + 0.215792 L-Serine [cytosol] + 0.000223 TPP [cytosol] + 0.153686 L-Methionine [cytosol] + 0.144104 UTP [cytosol] + 0.005205 Ca2+ [cytosol] + 0.056843 L-Tryptophan [cytosol] + 0.185265 L-Phenylalanine [cytosol] + 0.137896 L-Tyrosine [cytosol] + 0.09158 L-Cysteine [cytosol] + 0.000223 Tetrahydrofolate [cytosol] + 2e-06 btn [cytosol] + 0.450531 L-Leucine [cytosol] + 0.026166 dATP [cytosol] + 0.094738 L-Histidine [cytosol] + 0.000223 5-10-Methylenetetrahydrofolate [cytosol] + 0.221055 L-Proline [cytosol] + 0.241055 L-Asparagine [cytosol] + 2.5e-05 Co2+ [cytosol] + 0.423162 L-Valine [cytosol] + 0.253687 L-Threonine [cytosol] + 0.000223 10-Formyltetrahydrofolate [cytosol] + 0.195193 K+ [cytosol] + 0.000223 Riboflavin [cytosol] + 0.027017 dGTP [cytosol] + 0.000323 ni2 [cytosol] + 0.008675 Mg [cytosol] + 0.290529 L-Isoleucine [cytosol] + 0.027017 dCTP [cytosol] + 0.026166 TTP [cytosol] + 0.005205 cl [cytosol] + 0.000223 Siroheme [cytosol] + 0.013013 NH3 [cytosol] + 5.5e-05 udcpdp [cytosol] + 0.000223 2-Octaprenyl-6-hydroxyphenol [cytosol] + 0.019456 kdo2-lipid iva [extracellular space] + 7e-06 Molybdate [cytosol] + 0.000122 Bis-molybdopterin guanine dinucleotide [cytosol] + 0.000709 cu2 [cytosol] + 0.007808 fe3 [cytosol] + 0.013894 murein5px4p [periplasm] + 0.017868 Phosphatidylethanolamine (dihexadecanoyl, n-C16:0) [cytosol] + 0.045946 pe160 [periplasm] + 0.054154 Phosphatidylethanolamine (dihexadec-9enoyl, n-C16:1) [cytosol] + 0.02106 pe161 [periplasm] -> 53.95 ADP [cytosol] + 53.9457 Phosphate [cytosol] + 0.773903 PPi [cytosol] + 53.95 H+ [cytosol]. E. coli biomass objective function (iJO1366) - core - with 53.95 GAM estimate, no gene assigned.
- H2O + dump -> Phosphate + duri in the periplasm. ijo1366_ECOLI_1239_NTD1pp, no gene assigned.
- 14glucan -> malthx in the periplasm. ijo1366_ECOLI_1179_AAMYLpp, no gene assigned.
- H2O + pe120 -> 2agpe120 + H+ + ddca in the periplasm. ijo1366_ECOLI_1298_PLIPA1E120pp, no gene assigned.
- fe3 + fe3hox-un -> fe3hox in the extracellular space. ECOLI_2080_FE3HOXexs, no gene assigned.
- H2O + 23cgmp -> H+ + 3gmp in the periplasm. ijo1366_ECOLI_1203_23PDE9pp, no gene assigned.
- H2O + 3gmp -> Phosphate + gsn in the periplasm. ijo1366_ECOLI_1207_3NTD9pp, no gene assigned.
- H2O + tyrp -> Phosphate + tyr-L in the periplasm. ijo1366_ECOLI_1337_TYRPpp, no gene assigned.
- H2O + g3pi -> H+ + glyc3p + inost in the periplasm. ijo1366_ECOLI_1246_GPDDA5pp, no gene assigned.
- H2O + asn-L -> asp-L + nh4 in the periplasm. ijo1366_ECOLI_1218_ASNNpp, no gene assigned.
- H2O + O2 + dopa -> h2o2 + nh4 + 34dhpac in the periplasm. ijo1366_ECOLI_1235_42A12BOOXpp, no gene assigned.
- H2O + gmp -> Phosphate + gsn in the periplasm. ijo1366_ECOLI_1253_NTD9pp, no gene assigned.
- H2O + 23ccmp -> H+ + 3cmp in the periplasm. ijo1366_ECOLI_1202_23PDE4pp, no gene assigned.
- H2O + 3cmp -> Phosphate + cytd in the periplasm. ijo1366_ECOLI_1206_3NTD4pp, no gene assigned.
- H2O + amp -> Phosphate + adn in the periplasm. ijo1366_ECOLI_1213_NTD7pp, no gene assigned.
- cpgn-un + fe3 -> cpgn in the extracellular space. ijo1366_ECOLI_2078_CPGNexs, no gene assigned.
- H2O + pe160 -> 1agpe160 + H+ + hdca in the periplasm. ijo1366_ECOLI_1303_PLIPA2E160pp, no gene assigned.
- 1agpe160 + H2O -> H+ + hdca + Glycerophosphoethanolamine in the periplasm. ijo1366_ECOLI_1183_LPLIPAL1E160pp, no gene assigned.
- H2O + udpacgal -> 2 H+ + ump + acgal1p in the periplasm. ijo1366_ECOLI_1340_UACGALPpp, no gene assigned.
- H2O + ump -> Phosphate + uri in the periplasm. ijo1366_ECOLI_1344_NTD2pp, no gene assigned.
- H2O + acgal1p -> Phosphate + acgal in the periplasm. ijo1366_ECOLI_1209_ACGAL1PPpp, no gene assigned.
- H2O + murein5p5p -> alaala + murein5p3p in the periplasm. ijo1366_ECOLI_1267_MLDCP2App, no gene assigned.
- H2O + murein5p3p -> ala-D + murein4p3p in the periplasm. ijo1366_ECOLI_1264_MDDCP5pp, no gene assigned.
- lipa + pe181 -> 12dgr181 + enlipa in the periplasm. ijo1366_ECOLI_1348_PETNT181pp, no gene assigned.
- H2O + 23cump -> H+ + 3ump in the periplasm. ijo1366_ECOLI_1204_23PDE2pp, no gene assigned.
- H2O + 3ump -> Phosphate + uri in the periplasm. ijo1366_ECOLI_1208_3NTD2pp, no gene assigned.
- H2O + gthrd -> glu-L + cgly in the periplasm. ijo1366_ECOLI_1254_GTHRDHpp, no gene assigned.
- O2 + 4 H+ + 4 cu -> 2 H2O + 4 cu2 in the periplasm. ijo1366_ECOLI_1176_CU1Opp, no gene assigned.
- H2O + murein5p5p -> ala-D + murein5p4p in the periplasm. ijo1366_ECOLI_1266_MDDCP3pp, no gene assigned.
- H2O + thrp -> Phosphate + thr-L in the periplasm. ijo1366_ECOLI_1335_PTHRpp, no gene assigned.
- H2O + dimp -> Phosphate + din in the periplasm. ijo1366_ECOLI_1234_NTD12pp, no gene assigned.
- H2O + g3ps -> ser-L + H+ + glyc3p in the periplasm. ijo1366_ECOLI_1247_GPDDA3pp, no gene assigned.
- enter + fe3 -> feenter in the extracellular space. ijo1366_ECOLI_2079_FEENTERexs, no gene assigned.
- murein5p5p5p -> 2 ala-D + murein5px4px4p in the periplasm. ijo1366_ECOLI_1355_MCTP2App, no gene assigned.
- H2O + murein5px4px4p -> ala-D + murein4px4px4p in the periplasm. ijo1366_ECOLI_1273_MDDCP2pp, no gene assigned.
- H2O + murein4px4px4p -> murein4px4p4p in the periplasm. ijo1366_ECOLI_1263_MDDEP4pp, no gene assigned.
- murein4px4p4p -> anhgm4p + murein4px4p in the periplasm. ijo1366_ECOLI_1352_MLTGY4pp, no gene assigned.
- H2O + pe161 -> 2agpe161 + H+ + hdcea in the periplasm. ijo1366_ECOLI_1306_PLIPA1E161pp, no gene assigned.
- H2O + cmp -> Phosphate + cytd in the periplasm. ijo1366_ECOLI_1226_NTD4pp, no gene assigned.
- H2O + pe181 -> 2agpe181 + H+ + ocdcea in the periplasm. ijo1366_ECOLI_1310_PLIPA1E181pp, no gene assigned.
- H2O + pe161 -> 1agpe161 + H+ + hdcea in the periplasm. ijo1366_ECOLI_1305_PLIPA2E161pp, no gene assigned.
- 1agpe161 + H2O -> H+ + Glycerophosphoethanolamine + hdcea in the periplasm. ijo1366_ECOLI_1184_LPLIPAL1E161pp, no gene assigned.
- 6 H2O + minohp -> 6 Phosphate + inost in the periplasm. ijo1366_ECOLI_1178_PHYTSpp, no gene assigned.
- H2O + LACT -> glc-D + gal in the periplasm. ijo1366_ECOLI_1257_LACZpp, no gene assigned.
- colipa + uLa4n -> udcpp + acolipa in the periplasm. ijo1366_ECOLI_1229_LA4NTpp, no gene assigned.
- H2O + g3pc -> H+ + glyc3p + chol in the periplasm. ijo1366_ECOLI_1243_GPDDA1pp, no gene assigned.
- H2O + udpgal -> 2 H+ + ump + gal1p in the periplasm. ijo1366_ECOLI_1342_UDPGALPpp, no gene assigned.
- H2O + gal1p -> Phosphate + gal in the periplasm. ijo1366_ECOLI_1249_GAL1PPpp, no gene assigned.
- H2O + pgp180 -> Phosphate + pg180 in the periplasm. ijo1366_ECOLI_1330_PGPP180pp, no gene assigned.
- H2O + pe120 -> 1agpe120 + H+ + ddca in the periplasm. ijo1366_ECOLI_1297_PLIPA2E120pp, no gene assigned.
- 1agpe120 + H2O -> H+ + Glycerophosphoethanolamine + ddca in the periplasm. ijo1366_ECOLI_1180_LPLIPAL1E120pp, no gene assigned.
- gal-bD -> gal in the periplasm. ijo1366_ECOLI_1248_GALM2pp, no gene assigned.
- H2O + pe140 -> 2agpe140 + H+ + ttdca in the periplasm. ijo1366_ECOLI_1300_PLIPA1E140pp, no gene assigned.
- H2O + udpg -> 2 H+ + g1p + ump in the periplasm. ijo1366_ECOLI_1341_UDPGPpp, no gene assigned.
- H2O + g1p -> Phosphate + glc-D in the periplasm. ijo1366_ECOLI_1242_G1PPpp, no gene assigned.
- H2O + udpglcur -> 2 H+ + ump + glcur1p in the periplasm. ijo1366_ECOLI_1343_UGLCURPpp, no gene assigned.
- H2O + glcur1p -> Phosphate + glcur in the periplasm. ijo1366_ECOLI_1250_GUR1PPpp, no gene assigned.
- H2O + pe141 -> 1agpe141 + H+ + ttdcea in the periplasm. ijo1366_ECOLI_1301_PLIPA2E141pp, no gene assigned.
- 1agpe141 + H2O -> H+ + Glycerophosphoethanolamine + ttdcea in the periplasm. ijo1366_ECOLI_1182_LPLIPAL1E141pp, no gene assigned.
- h + hdca + colipa -> h2o + hacolipa in the extracellular space. ijo1366_ECOLI_2077_LIPAHT2ex, no gene assigned.
- H2O + dAMP -> Phosphate + dad-2 in the periplasm. ijo1366_ECOLI_1231_NTD6pp, no gene assigned.
- murein5p5p -> alaala + murein5px3p in the periplasm. ijo1366_ECOLI_1354_MCTP1Bpp, no gene assigned.
- H2O + murein5px3p -> alaala + murein3px3p in the periplasm. ijo1366_ECOLI_1268_MLDCP3App, no gene assigned.
- H2O + murein3px3p -> murein3p3p in the periplasm. ijo1366_ECOLI_1258_MLDEP1pp, no gene assigned.
- H2O + murein5px3p -> murein5p3p in the periplasm. ijo1366_ECOLI_1269_MLDEP2pp, no gene assigned.
- fe3 + fecrm-un -> fecrm in the extracellular space. ECOLI_2081_FECRMexs, no gene assigned.
- H2O + pgp181 -> Phosphate + pg181 in the periplasm. ijo1366_ECOLI_1331_PGPP181pp, no gene assigned.
- H2O + dtmp -> Phosphate + thymd in the periplasm. ijo1366_ECOLI_1238_NTD5pp, no gene assigned.
- 2 unagamuf -> H+ + C03543 + eca2und in the periplasm. ECOLI_1175_ECAP1pp, no gene assigned.
- H2O + C03543 -> Phosphate + H+ + udcpp in the periplasm. ECOLI_1339_UDCPDPpp, no gene assigned.
- eca2und + unagamuf -> H+ + C03543 + eca3und in the periplasm. ECOLI_1240_ECAP2pp, no gene assigned.
- eca3und + unagamuf -> H+ + C03543 + eca4und in the periplasm. ECOLI_1241_ECAP3pp, no gene assigned.
- colipa + eca4und -> H+ + C03543 + eca4colipa in the periplasm. ECOLI_1227_ECA4OALpp, no gene assigned.
- colipa + eca4und -> H+ + eca4colipa + Undecaprenyl diphosphate; C04574 in the periplasm. Enterobacterial common antigen (x4) O-antigen ligase (periplasm), no gene assigned.
- colipa + Undecaprenyl diphosphate; C04574 -> udcpp + Core oligosaccharide lipid A diphosphate in the periplasm. Lipid A core kinase (periplasm), no gene assigned.
- H2O + Undecaprenyl diphosphate; C04574 -> Phosphate + H+ + udcpp in the periplasm. Undecaprenyl-diphosphatase (periplasm), no gene assigned.
- eca3und + unagamuf -> H+ + eca4und + Undecaprenyl diphosphate; C04574 in the periplasm. Enterobacterial common antigen polymerase (periplasm), no gene assigned.
- eca2und + unagamuf -> H+ + eca3und + Undecaprenyl diphosphate; C04574 in the periplasm. Enterobacterial common antigen polymerase (periplasm), no gene assigned.
- H2O + pgp120 -> Phosphate + pg120 in the periplasm. ijo1366_ECOLI_1325_PGPP120pp, no gene assigned.
- H2O + pe181 -> 1agpe181 + H+ + ocdcea in the periplasm. ijo1366_ECOLI_1309_PLIPA2E181pp, no gene assigned.
- 1agpe181 + H2O -> H+ + Glycerophosphoethanolamine + ocdcea in the periplasm. ijo1366_ECOLI_1186_LPLIPAL1E181pp, no gene assigned.
- H2O + pe141 -> 2agpe141 + H+ + ttdcea in the periplasm. ijo1366_ECOLI_1302_PLIPA1E141pp, no gene assigned.
- H2O + uacgam -> 2 H+ + ump + acgam1p in the periplasm. ijo1366_ECOLI_1338_UACGAMPpp, no gene assigned.
- H2O + acgam1p -> Phosphate + acgam in the periplasm. ijo1366_ECOLI_1210_ACGAM1PPpp, no gene assigned.
- H2O + tre -> 2 glc-D in the periplasm. ijo1366_ECOLI_1336_TREHpp, no gene assigned.
- H2O + pgp161 -> Phosphate + pg161 in the periplasm. ijo1366_ECOLI_1329_PGPP161pp, no gene assigned.
- H2O + 23camp -> H+ + 3amp in the periplasm. ijo1366_ECOLI_1201_23PDE7pp, no gene assigned.
- H2O + 3amp -> Phosphate + adn in the periplasm. ijo1366_ECOLI_1205_3NTD7pp, no gene assigned.
- H2O + imp -> Phosphate + ins in the periplasm. ijo1366_ECOLI_1256_NTD11pp, no gene assigned.
- H2O + pgp140 -> Phosphate + pg140 in the periplasm. ijo1366_ECOLI_1326_PGPP140pp, no gene assigned.
- H2O + pgp160 -> Phosphate + pg160 in the periplasm. ijo1366_ECOLI_1328_PGPP160pp, no gene assigned.
- H2O + ppt -> Phosphate + h2 in the periplasm. ijo1366_ECOLI_1332_PPTHpp, no gene assigned.
- arbtn + fe3 -> arbtn in the extracellular space. ECOLI_2076_ARBTNexs, no gene assigned.
- H2O + pser-L -> Phosphate + ser-L in the periplasm. ijo1366_ECOLI_1333_PSP_Lpp, no gene assigned.
- H2O + pe160 -> 2agpe160 + H+ + hdca in the periplasm. ijo1366_ECOLI_1304_PLIPA1E160pp, no gene assigned.
- tsul + cyan -> H+ + so3 + tcynt in the periplasm. ijo1366_ECOLI_1230_CYANSTpp, no gene assigned.
- H2O + pgp141 -> Phosphate + pg141 in the periplasm. ijo1366_ECOLI_1327_PGPP141pp, no gene assigned.
- lipa + pe161 -> 12dgr161 + enlipa in the periplasm. ijo1366_ECOLI_1347_PETNT161pp, no gene assigned.
- fe3 + feoxam-un -> feoxam in the extracellular space. ECOLI_2082_FEOXAMexs, no gene assigned.
- H2O + xmp -> Phosphate + xtsn in the periplasm. ijo1366_ECOLI_1345_NTD10pp, no gene assigned.
- arbtn + fe3 -> Aerobactin in the extracellular space. Aerobactin Fe-loading reaction (spontaneous), no gene assigned.
- 2 unagamuf -> H+ + eca2und + Undecaprenyl diphosphate; C04574 in the periplasm. Enterobacterial common antigen polymerase (periplasm), no gene assigned.
- fe3 + fe3hox-un -> fe3hox in the extracellular space. Fe(III) hydroxamate Fe-loading reaction (spontaneaous), no gene assigned.
- fe3 + fecrm-un -> fecrm in the extracellular space. Ferrichrome Fe(III)-loading reaction (spontaneous), no gene assigned.
- fe3 + feoxam-un -> feoxam in the extracellular space. Ferroxamine Fe3-loading reaction (spontaneous), no gene assigned.
- GTP + L-Aspartate + imp -> Phosphate + gdp + 2 H+ + dcamp in the cytosol. ijo1366_ECOLI_439_ADSS, no gene assigned.
- 23dhmp -> H2O + 3mop in the cytosol. ijo1366_ECOLI_71_DHAD2, no gene assigned.
- lipa + adphep-LD -> ADP + H+ + Heptosyl-kdo2-lipidA in the cytosol. ijo1366_ECOLI_355_HEPT1, no gene assigned.
- NAD + chol -> NADH + H+ + betald in the cytosol. ijo1366_R08557, no gene assigned.
- dhor-S + Q -> orot + QH2 in the cytosol. ijo1366_ECOLI_696_DHORD2, no gene assigned.
- PPi + orot5p <-> PRPP + orot in the cytosol. ijo1366_ECOLI_1114_ORPT, no gene assigned.
- anth + PRPP -> PPi + pran in the cytosol. ijo1366_ECOLI_414_ANPRT, no gene assigned.
- pran -> 2cpr5p in the cytosol. ijo1366_ECOLI_1125_PRAIi, no gene assigned.
- H+ + 2cpr5p -> H2O + CO2 + 3ig3p in the cytosol. ijo1366_ECOLI_125_IGPS, no gene assigned.
- L-Serine + 3ig3p -> H2O + L-Tryptophan + DL-Glyceraldehyde 3-phosphate in the cytosol. ijo1366_ECOLI_218_TRPS1, no gene assigned.
- H2O + NADP + L-Tryptophan <-> NADPH + NH3 + H+ + Indolepyruvate in the cytosol. L-Tryptophan:NADP+ oxidoreductase (deaminating), no gene assigned.
- O2 + L-Tryptophan + Tetrahydrobiopterin <-> 5-Hydroxy-L-tryptophan + 4a-Hydroxytetrahydrobiopterin in the cytosol. L-tryptophan,tetrahydrobiopterin:oxygen, no gene assigned.
- 4a-Hydroxytetrahydrobiopterin <-> H2O + Dihydrobiopterin in the cytosol. 4a-hydroxytetrahydrobiopterin hydro-lyase, no gene assigned.
- O2 + L-Phenylalanine + Tetrahydrobiopterin <-> L-Tyrosine + 4a-Hydroxytetrahydrobiopterin in the cytosol. L-phenylalanine,tetrahydrobiopterin:oxygen, no gene assigned.
- NADPH + S-Adenosyl-L-methionine + L-Tyrosine -> NADP + L-Methionine + H+ + 4crsol + dad-5 + dhgly in the cytosol. Tyrosine lyase, no gene assigned.
- H2O + ATP + L-Methionine -> Phosphate + PPi + S-Adenosyl-L-methionine in the cytosol. ijo1366_ECOLI_526_METAT, no gene assigned.
- S-Adenosyl-L-methionine + Homocysteine -> S-Adenosyl-homocysteine + L-Methionine + H+ in the cytosol. ijo1366_ECOLI_397_HCYSMT, no gene assigned.
- S-Adenosyl-L-methionine + L-Tryptophan <-> S-Adenosyl-homocysteine + Nmtrp in the cytosol. S-Adenosyl-L-methionine:L-tryptophan 2-C-methyltransferase, no gene assigned.
- H2O2 + L-Methionine -> H2O + metsox-R-L in the cytosol. ECOLI_1041_METOX2s, no gene assigned.
- H2O2 + L-Methionine -> H2O + metsox-S-L in the cytosol. ijo1366_ECOLI_1042_METOX1s, no gene assigned.
- S-Adenosyl-L-methionine + S + dtbt -> L-Methionine + H+ + btn + dad-5 in the cytosol. ECOLI_395_BTS4, no gene assigned.
- H2O + dad-5 -> 5'-deoxyribose + Adenine in the cytosol. ijo1366_ECOLI_663_5DOAN, no gene assigned.
- PRPP + Adenine -> PPi + AMP in the cytosol. ijo1366_ECOLI_340_ADPT, no gene assigned.